# Metabolic pathways - Metallosphaera sedula MJ1HA (part 2 of 5)
KEGG pathway memj01100
Organism: Metallosphaera sedula MJ1HA (Prokaryotes > Archaea > Thermoproteota > Metallosphaera)
Derived from the reference map by orthology, which does not show that the pathway is active here.

## Pyrimidine ribonucleotide biosynthesis, UMP => UDP/UTP,CDP/CTP (module M00052, complete in this genome)
Step 3: UTP <=> CTP. ATP + UTP + Ammonia <=> ADP + Orthophosphate + CTP (R00571, EC 6.3.4.2). Catalysed by CTP synthase: MJ1HA_0313. Alternatively: ATP + UTP + L-Glutamine + H2O <=> ADP + Orthophosphate + CTP + L-Glutamate (R00573, EC 6.3.4.2). Catalysed by CTP synthase: MJ1HA_0313.
Step 4: CTP <=> CDP. ATP + CDP <=> ADP + CTP (R00570, EC 2.7.4.6). Catalysed by nucleoside-diphosphate kinase: MJ1HA_0030.

## Non-phosphorylative Entner-Doudoroff pathway, gluconate/galactonate => glycerate (module M00309, complete in this genome)
Step 1: D-Gluconic acid <=> 2-Dehydro-3-deoxy-D-gluconate. Reaction R01538 (MJ1HA_1511), as in step 1 of module M00633.
Step 2: 2-Dehydro-3-deoxy-D-gluconate <=> D-Glyceraldehyde + Pyruvate (R08570, EC 4.1.2.55). Catalysed by 2-dehydro-3-deoxy-phosphogluconate/2-dehydro-3-deoxy-6-phosphogalactonate aldolase: MJ1HA_1503.
Step 3: New starting compound: D-Galactonate <=> 2-Dehydro-3-deoxy-D-galactonate. Reaction R03033 (MJ1HA_1511), as in step 4 of module M00633.
Step 4: 2-Dehydro-3-deoxy-D-galactonate <=> D-Glyceraldehyde + Pyruvate. 2-Dehydro-3-deoxy-D-galactonate <=> Pyruvate + D-Glyceraldehyde (R10616, EC 4.1.2.55). Catalysed by 2-dehydro-3-deoxy-phosphogluconate/2-dehydro-3-deoxy-6-phosphogalactonate aldolase: MJ1HA_1503.
Step 5: D-Glyceraldehyde <=> D-Glycerate. D-Glyceraldehyde + H2O + Acceptor <=> D-Glycerate + Reduced acceptor (R10324, EC 1.2.99.8). Catalysed by glyceraldehyde dehydrogenase large subunit: MJ1HA_0386, MJ1HA_1409; glyceraldehyde dehydrogenase medium subunit: MJ1HA_0388; glyceraldehyde dehydrogenase small subunit: MJ1HA_0387, MJ1HA_1408.

## Ornithine biosynthesis, mediated by LysW, glutamate => ornithine (module M00763, complete in this genome)
Step 1: L-Glutamate <=> LysW-L-glutamate. L-Glutamate + alpha-Aminoadipate carrier protein LysW + ATP <=> LysW-L-glutamate + ADP + Orthophosphate (R10929, EC 6.3.2.60). Catalysed by glutamate---[amino group carrier protein] ligase: MJ1HA_2259.
Step 2: LysW-L-glutamate <=> LysW-L-glutamyl 5-phosphate. LysW-L-glutamate + ATP <=> LysW-L-glutamyl 5-phosphate + ADP (R10930, EC 2.7.2.19). Catalysed by [amino group carrier protein]-L-2-aminoadipate/L-glutamate 6-kinase: MJ1HA_0244.
Step 3: LysW-L-glutamyl 5-phosphate <=> LysW-L-glutamate 5-semialdehyde. LysW-L-glutamyl 5-phosphate + NADPH + H+ <=> LysW-L-glutamate 5-semialdehyde + NADP+ + Orthophosphate (R10931, EC 1.2.1.106). Catalysed by [amino group carrier protein]-6-phospho-L-2-aminoadipate/5-phospho-L-glutamate reductase: MJ1HA_0243.
Step 4: LysW-L-glutamate 5-semialdehyde <=> LysW-L-ornithine. LysW-L-glutamate 5-semialdehyde + L-Glutamate <=> LysW-L-ornithine + 2-Oxoglutarate (R10932, EC 2.6.1.-). Catalysed by [amino-group carrier protein]-gamma-(L-lysyl/L-ornithyl)-L-glutamate aminotransferase: MJ1HA_0248.
Step 5: LysW-L-ornithine <=> L-Ornithine. LysW-L-ornithine + H2O <=> L-Ornithine + alpha-Aminoadipate carrier protein LysW (R10933, EC 3.5.1.132). Catalysed by [amino group carrier protein]-lysine/ornithine hydrolase: MJ1HA_0249.

## Molybdenum cofactor biosynthesis, GTP => molybdenum cofactor (module M00880, complete in this genome)
Step 1: GTP <=> (8S)-3',8-Cyclo-7,8-dihydroguanosine 5'-triphosphate. GTP + S-Adenosyl-L-methionine + Reduced acceptor <=> (8S)-3',8-Cyclo-7,8-dihydroguanosine 5'-triphosphate + 5'-Deoxyadenosine + L-Methionine + Acceptor (R09394, EC 4.1.99.22). Catalysed by GTP 3',8-cyclase: MJ1HA_1834.
Step 2: (8S)-3',8-Cyclo-7,8-dihydroguanosine 5'-triphosphate <=> Precursor Z. (8S)-3',8-Cyclo-7,8-dihydroguanosine 5'-triphosphate + H2O <=> Precursor Z + Diphosphate (R11372, EC 4.6.1.17). Catalysed by cyclic pyranopterin monophosphate synthase: MJ1HA_2318.
Step 3: Precursor Z <=> Molybdopterin. Precursor Z + 2 Thiocarboxy-[sulfur-carrier protein] <=> Molybdopterin + 2 Sulfur-carrier protein (R09395, EC 2.8.1.12). Catalysed by MoaE-MoaD fusion protein: MJ1HA_0755.
Step 4: Molybdopterin <=> Adenylated molybdopterin. ATP + Molybdopterin <=> Diphosphate + Adenylated molybdopterin (R09726, EC 2.7.7.75). Catalysed by molybdopterin adenylyltransferase: MJ1HA_0648.
Step 5: Adenylated molybdopterin <=> Molybdoenzyme molybdenum cofactor. Adenylated molybdopterin + Molybdate <=> Molybdoenzyme molybdenum cofactor + AMP + H2O (R09735, EC 2.10.1.1). Catalysed by molybdopterin molybdotransferase: MJ1HA_2291.

## UDP-GalNAc biosynthesis, Fru-6P => UDP-GalNAc (module M01002, complete in this genome)
Step 1: D-Fructose 6-phosphate <=> D-Glucosamine 6-phosphate. L-Glutamine + D-Fructose 6-phosphate <=> L-Glutamate + D-Glucosamine 6-phosphate (R00768, EC 2.6.1.16). Catalysed by glutamine---fructose-6-phosphate transaminase (isomerizing): MJ1HA_1827.
Step 2: D-Glucosamine 6-phosphate <=> D-Galactosamine 6-phosphate (R12220, EC 5.1.3.42). Catalysed by D-glucosamine-6-phosphate 4-epimerase: MJ1HA_2118, MJ1HA_2349.
Step 3: D-Galactosamine 6-phosphate <=> alpha-D-Galactosamine 1-phosphate (R12221, EC 5.4.2.13). Catalysed by phosphogalactosamine/phosphoglucosamine mutase: MJ1HA_0308.
Step 4: alpha-D-Galactosamine 1-phosphate <=> N-Acetyl-alpha-D-galactosamine 1-phosphate. Acetyl-CoA + alpha-D-Galactosamine 1-phosphate <=> CoA + N-Acetyl-alpha-D-galactosamine 1-phosphate (R12242, EC 2.3.1.276). Catalysed by UDP-N-acetylglucosamine diphosphorylase / glucose-1-phosphate thymidylyltransferase / UDP-N-acetylgalactosamine diphosphorylase / glucosamine-1-phosphate N-acetyltransferase / galactosamine-1-phosphate N-acetyltransferase: MJ1HA_0154.
Step 5: N-Acetyl-alpha-D-galactosamine 1-phosphate <=> UDP-N-acetyl-D-galactosamine. UTP + N-Acetyl-alpha-D-galactosamine 1-phosphate <=> Diphosphate + UDP-N-acetyl-D-galactosamine (R10183, EC 2.7.7.83). Catalysed by UDP-N-acetylglucosamine diphosphorylase / glucose-1-phosphate thymidylyltransferase / UDP-N-acetylgalactosamine diphosphorylase / glucosamine-1-phosphate N-acetyltransferase / galactosamine-1-phosphate N-acetyltransferase: MJ1HA_0154.

## Adenine ribonucleotide biosynthesis, IMP => ADP,ATP (module M00049, complete in this genome)
Step 1: IMP <=> N6-(1,2-Dicarboxyethyl)-AMP. GTP + IMP + L-Aspartate <=> GDP + Orthophosphate + N6-(1,2-Dicarboxyethyl)-AMP (R01135, EC 6.3.4.4). Catalysed by adenylosuccinate synthase: MJ1HA_0015.
Step 2: N6-(1,2-Dicarboxyethyl)-AMP <=> AMP. N6-(1,2-Dicarboxyethyl)-AMP <=> Fumarate + AMP (R01083, EC 4.3.2.2). Catalysed by adenylosuccinate lyase: MJ1HA_0018.
Step 3: AMP <=> ADP. ATP + AMP <=> 2 ADP (R00127, EC 2.7.4.3). Catalysed by adenylate kinase: MJ1HA_0107; adenylate kinase: MJ1HA_2510.
Step 4: ADP <=> ATP. ATP + NDP <=> ADP + Nucleoside triphosphate (R00331, EC 2.7.4.6). Catalysed by nucleoside-diphosphate kinase: MJ1HA_0030.

## Glycine cleavage system (module M00621, complete in this genome)
Step 1: Glycine + Lipoylprotein <=> [Protein]-S8-aminomethyldihydrolipoyllysine + CO2 (R03425, EC 1.4.4.2). Catalysed by glycine cleavage system P protein (glycine dehydrogenase) subunit 1: MJ1HA_1895; glycine cleavage system P protein (glycine dehydrogenase) subunit 2: MJ1HA_1896.
Step 2: [Protein]-S8-aminomethyldihydrolipoyllysine + Tetrahydrofolate <=> Dihydrolipoylprotein + 5,10-Methylenetetrahydrofolate + Ammonia (R04125, EC 2.1.2.10). Catalysed by glycine cleavage system T protein (aminomethyltransferase): MJ1HA_1894.
Step 3: Dihydrolipoylprotein <=> Lipoylprotein. Dihydrolipoylprotein + NAD+ <=> Lipoylprotein + NADH + H+ (R03815, EC 1.8.1.4). Catalysed by dihydrolipoyl dehydrogenase: MJ1HA_1219, MJ1HA_1768, MJ1HA_2239, MJ1HA_2277.
Step 4: From the substrate of step 2: Glycine + Tetrahydrofolate <=> Ammonia + 5,10-Methylenetetrahydrofolate. Glycine + Tetrahydrofolate + NAD+ <=> 5,10-Methylenetetrahydrofolate + Ammonia + CO2 + NADH + H+ (R01221, EC 1.4.1.27). Catalysed by glycine cleavage system P protein (glycine dehydrogenase) subunit 1: MJ1HA_1895; glycine cleavage system P protein (glycine dehydrogenase) subunit 2: MJ1HA_1896; dihydrolipoyl dehydrogenase: MJ1HA_1219, MJ1HA_1768, MJ1HA_2239, MJ1HA_2277; glycine cleavage system T protein (aminomethyltransferase): MJ1HA_1894; glycine cleavage system H protein: MJ1HA_1695, MJ1HA_1787, MJ1HA_1893.

## Leucine biosynthesis, 2-oxoisovalerate => 2-oxoisocaproate (module M00432, complete in this genome)
Step 1: 3-Methyl-2-oxobutanoic acid + Acetyl-CoA <=> alpha-Isopropylmalate. alpha-Isopropylmalate + CoA <=> Acetyl-CoA + 3-Methyl-2-oxobutanoic acid + H2O (R01213, EC 2.3.3.13). Catalysed by 2-isopropylmalate synthase: MJ1HA_0732, MJ1HA_2011, MJ1HA_2366.
Step 2: alpha-Isopropylmalate => (2R,3S)-3-Isopropylmalate. alpha-Isopropylmalate <=> 2-Isopropylmaleate + H2O (R03968, EC 4.2.1.33). Catalysed by 3-isopropylmalate/(R)-2-methylmalate dehydratase large subunit: MJ1HA_0950; 3-isopropylmalate/(R)-2-methylmalate dehydratase small subunit: MJ1HA_0949. Then: (2R,3S)-3-Isopropylmalate <=> 2-Isopropylmaleate + H2O (R04001, EC 4.2.1.33). Catalysed by 3-isopropylmalate/(R)-2-methylmalate dehydratase large subunit: MJ1HA_0950; 3-isopropylmalate/(R)-2-methylmalate dehydratase small subunit: MJ1HA_0949.
Step 3: (2R,3S)-3-Isopropylmalate <=> 4-Methyl-2-oxopentanoate. (2R,3S)-3-Isopropylmalate + NAD+ <=> (2S)-2-Isopropyl-3-oxosuccinate + NADH + H+ (R04426, EC 1.1.1.85). Catalysed by 3-isopropylmalate dehydrogenase: MJ1HA_0134. Then: 4-Methyl-2-oxopentanoate + CO2 <=> (2S)-2-Isopropyl-3-oxosuccinate (R01652). Non-enzymatic.

## dTDP-L-Rha biosynthesis, Glc-1P => dTDP-L-Rha (module M00793, complete in this genome)
Step 1: D-Glucose 1-phosphate <=> dTDP-glucose. dTTP + D-Glucose 1-phosphate <=> Diphosphate + dTDP-glucose (R02328, EC 2.7.7.24). Catalysed by glucose-1-phosphate thymidylyltransferase: MJ1HA_1828, MJ1HA_2102; UDP-N-acetylglucosamine diphosphorylase / glucose-1-phosphate thymidylyltransferase / UDP-N-acetylgalactosamine diphosphorylase / glucosamine-1-phosphate N-acetyltransferase / galactosamine-1-phosphate N-acetyltransferase: MJ1HA_0154.
Step 2: dTDP-glucose <=> dTDP-4-oxo-6-deoxy-D-glucose. dTDP-glucose <=> dTDP-4-oxo-6-deoxy-D-glucose + H2O (R06513, EC 4.2.1.46). Catalysed by dTDP-glucose 4,6-dehydratase: MJ1HA_2112.
Step 3: dTDP-4-oxo-6-deoxy-D-glucose <=> dTDP-4-dehydro-beta-L-rhamnose (R06514, EC 5.1.3.13). Catalysed by dTDP-4-dehydrorhamnose 3,5-epimerase: MJ1HA_2113.
Step 4: dTDP-4-dehydro-beta-L-rhamnose <=> dTDP-L-rhamnose. dTDP-L-rhamnose + NADP+ <=> dTDP-4-dehydro-beta-L-rhamnose + NADPH + H+ (R02777, EC 1.1.1.133). Catalysed by dTDP-4-dehydrorhamnose reductase: MJ1HA_0846, MJ1HA_1456.

## UDP-GlcNAc biosynthesis, prokaryotes, Fru-6P => UDP-GlcNAc (module M00909, complete in this genome)
Step 1: D-Fructose 6-phosphate <=> D-Glucosamine 6-phosphate. Reaction R00768 (MJ1HA_1827), as in step 1 of module M01002.
Step 2: D-Glucosamine 6-phosphate <=> alpha-D-Glucosamine 1-phosphate. alpha-D-Glucosamine 1-phosphate <=> D-Glucosamine 6-phosphate (R02060, EC 5.4.2.10). Catalysed by phosphogalactosamine/phosphoglucosamine mutase: MJ1HA_0308.
Step 3: alpha-D-Glucosamine 1-phosphate <=> N-Acetyl-alpha-D-glucosamine 1-phosphate. Acetyl-CoA + alpha-D-Glucosamine 1-phosphate <=> CoA + N-Acetyl-alpha-D-glucosamine 1-phosphate (R05332, EC 2.3.1.157). Catalysed by UDP-N-acetylglucosamine diphosphorylase / glucose-1-phosphate thymidylyltransferase / UDP-N-acetylgalactosamine diphosphorylase / glucosamine-1-phosphate N-acetyltransferase / galactosamine-1-phosphate N-acetyltransferase: MJ1HA_0154.
Step 4: N-Acetyl-alpha-D-glucosamine 1-phosphate <=> UDP-N-acetyl-alpha-D-glucosamine. UTP + N-Acetyl-alpha-D-glucosamine 1-phosphate <=> Diphosphate + UDP-N-acetyl-alpha-D-glucosamine (R00416, EC 2.7.7.23). Catalysed by UDP-N-acetylglucosamine diphosphorylase / glucose-1-phosphate thymidylyltransferase / UDP-N-acetylgalactosamine diphosphorylase / glucosamine-1-phosphate N-acetyltransferase / galactosamine-1-phosphate N-acetyltransferase: MJ1HA_0154.

## C10-C20 isoprenoid biosynthesis, bacteria (module M00364, complete in this genome)
Step 1: Dimethylallyl diphosphate + Isopentenyl diphosphate <=> Geranyl diphosphate. Dimethylallyl diphosphate + Isopentenyl diphosphate <=> Diphosphate + Geranyl diphosphate (R01658, EC 2.5.1.1). Catalysed by geranylgeranyl diphosphate synthase, type I: MJ1HA_2409.
Step 2: Geranyl diphosphate + Isopentenyl diphosphate <=> trans,trans-Farnesyl diphosphate. Geranyl diphosphate + Isopentenyl diphosphate <=> Diphosphate + trans,trans-Farnesyl diphosphate (R02003, EC 2.5.1.10). Catalysed by geranylgeranyl diphosphate synthase, type I: MJ1HA_2409.
Step 3: trans,trans-Farnesyl diphosphate + Isopentenyl diphosphate <=> Geranylgeranyl diphosphate. trans,trans-Farnesyl diphosphate + Isopentenyl diphosphate <=> Diphosphate + Geranylgeranyl diphosphate (R02061, EC 2.5.1.29). Catalysed by geranylgeranyl diphosphate synthase, type I: MJ1HA_2409.

## Pentose phosphate pathway, archaea, fructose-6P => ribose-5P (module M00580, complete in this genome)
Step 1: D-Fructose 6-phosphate <=> D-arabino-Hex-3-ulose 6-phosphate. D-arabino-Hex-3-ulose 6-phosphate <=> D-Fructose 6-phosphate (R05339, EC 5.3.1.27). Catalysed by 6-phospho-3-hexuloisomerase: MJ1HA_0322.
Step 2: D-arabino-Hex-3-ulose 6-phosphate <=> D-Ribulose 5-phosphate. D-Ribulose 5-phosphate + Formaldehyde <=> D-arabino-Hex-3-ulose 6-phosphate (R05338, EC 4.1.2.43). Catalysed by 3-hexulose-6-phosphate synthase: MJ1HA_0312.
Step 3: D-Ribulose 5-phosphate <=> D-Ribose 5-phosphate. D-Ribose 5-phosphate <=> D-Ribulose 5-phosphate (R01056, EC 5.3.1.6). Catalysed by ribose 5-phosphate isomerase A: MJ1HA_2616.

## Arginine biosynthesis, ornithine => arginine (module M00844, complete in this genome)
Step 1: Carbamoyl phosphate + L-Ornithine <=> L-Citrulline. Carbamoyl phosphate + L-Ornithine <=> Orthophosphate + L-Citrulline (R01398, EC 2.1.3.3). Catalysed by ornithine carbamoyltransferase: MJ1HA_1937.
Step 2: L-Citrulline + L-Aspartate <=> N-(L-Arginino)succinate. ATP + L-Citrulline + L-Aspartate <=> AMP + Diphosphate + N-(L-Arginino)succinate (R01954, EC 6.3.4.5). Catalysed by argininosuccinate synthase: MJ1HA_2255.
Step 3: N-(L-Arginino)succinate <=> L-Arginine + Fumarate. N-(L-Arginino)succinate <=> Fumarate + L-Arginine (R01086, EC 4.3.2.1). Catalysed by argininosuccinate lyase: MJ1HA_2256.

## GDP-Man biosynthesis, Fru-6P => GDP-Man (module M01000, complete in this genome)
Step 1: D-Fructose 6-phosphate <=> D-Mannose 6-phosphate. D-Mannose 6-phosphate <=> D-Fructose 6-phosphate (R00772, EC 5.3.1.8). Catalysed by glucose/mannose-6-phosphate isomerase: MJ1HA_2118, MJ1HA_2349.
Step 2: D-Mannose 6-phosphate <=> D-Mannose 1-phosphate (R01818, EC 5.4.2.8). Catalysed by phosphomannomutase / phosphoglucomutase: MJ1HA_0308.
Step 3: D-Mannose 1-phosphate <=> GDP-mannose. GTP + D-Mannose 1-phosphate <=> Diphosphate + GDP-mannose (R00885, EC 2.7.7.13). Catalysed by mannose-1-phosphate guanylyltransferase: MJ1HA_2156.

## Cobalamin biosynthesis, anaerobic, uroporphyrinogen III => sirohydrochlorin => cobyrinate a,c-diamide (module M00924, partly present)
Step 1: Uroporphyrinogen III <=> Precorrin 2. 2 S-Adenosyl-L-methionine + Uroporphyrinogen III <=> 2 S-Adenosyl-L-homocysteine + Precorrin 2 (R03194, EC 2.1.1.107). Catalysed by uroporphyrin-III C-methyltransferase: MJ1HA_0717.
Step 2: Precorrin 2 <=> Sirohydrochlorin. Precorrin 2 + NAD+ <=> Sirohydrochlorin + NADH + H+ (R03947, EC 1.3.1.76). Catalysed by precorrin-2 dehydrogenase: MJ1HA_0298.
Step 3: Sirohydrochlorin <=> Cobalt-sirohydrochlorin. Sirohydrochlorin + Cobalt ion <=> Cobalt-sirohydrochlorin + 2 H+ (R05807, EC 4.99.1.3). Catalysed by sirohydrochlorin cobaltochelatase: MJ1HA_2565.
Step 4: Cobalt-sirohydrochlorin <=> Cobalt-factor III. Cobalt-sirohydrochlorin + S-Adenosyl-L-methionine <=> Cobalt-factor III + S-Adenosyl-L-homocysteine (R05808, EC 2.1.1.151). Catalysed by precorrin-2/cobalt-factor-2 C20-methyltransferase: MJ1HA_0803.
Step 5: Cobalt-factor III <=> Cobalt-precorrin 4. S-Adenosyl-L-methionine + Cobalt-factor III + Reduced acceptor <=> S-Adenosyl-L-homocysteine + Cobalt-precorrin 4 + Acceptor (R11580, EC 2.1.1.272). Catalysed by precorrin-3B C17-methyltransferase / cobalt-factor III methyltransferase: MJ1HA_2363.
Step 6: Cobalt-precorrin 4 <=> Cobalt-precorrin 5A. Cobalt-precorrin 4 + S-Adenosyl-L-methionine <=> Cobalt-precorrin 5A + S-Adenosyl-L-homocysteine (R05810, EC 2.1.1.271). Catalysed by precorrin-4/cobalt-precorrin-4 C11-methyltransferase: MJ1HA_0804.
Step 7: Cobalt-precorrin 5A <=> Cobalt-precorrin 5B. Cobalt-precorrin 5A + H2O <=> Cobalt-precorrin 5B + Acetaldehyde (R07772, EC 3.7.1.12). Catalysed by cobalt-precorrin 5A hydrolase: MJ1HA_2362.
Step 8: Cobalt-precorrin 5B <=> Cobalt-precorrin 6. Cobalt-precorrin 5B + S-Adenosyl-L-methionine <=> Cobalt-precorrin 6 + S-Adenosyl-L-homocysteine (R07773, EC 2.1.1.195). Catalysed by cobalt-precorrin-5B (C1)-methyltransferase: MJ1HA_2373.
Step 9: Cobalt-precorrin 6 <=> Cobalt-dihydro-precorrin 6. Reaction R05812. No gene is listed for this step.
Step 10: Cobalt-dihydro-precorrin 6 <=> Cobalt-precorrin 7. Cobalt-dihydro-precorrin 6 + S-Adenosyl-L-methionine <=> Cobalt-precorrin 7 + S-Adenosyl-L-homocysteine + CO2 (R07774, EC 2.1.1.196). Catalysed by cobalt-precorrin-6B (C15)-methyltransferase: MJ1HA_2380.
Step 11: Cobalt-precorrin 7 <=> Cobalt-precorrin 8. Cobalt-precorrin 7 + S-Adenosyl-L-methionine <=> Cobalt-precorrin 8 + S-Adenosyl-L-homocysteine (R07775, EC 2.1.1.289). Catalysed by cobalt-precorrin-7 (C5)-methyltransferase: MJ1HA_2374.
Step 12: Cobalt-precorrin 8 <=> Cobyrinate (R05814, EC 5.4.99.60). Catalysed by precorrin-8X/cobalt-precorrin-8 methylmutase: MJ1HA_2371.
Step 13: Cobyrinate <=> Cob(II)yrinate a,c diamide. Cobyrinate + 2 L-Glutamine + 2 ATP + 2 H2O <=> Cob(II)yrinate a,c diamide + 2 L-Glutamate + 2 ADP + 2 Orthophosphate (R05815, EC 6.3.5.11). Catalysed by cobyrinic acid a,c-diamide synthase: MJ1HA_0045.

## De novo purine biosynthesis, PRPP + glutamine => IMP (module M00048, partly present)
Step 1: 5-Phospho-alpha-D-ribose 1-diphosphate + L-Glutamine <=> 5-Phosphoribosylamine. 5-Phosphoribosylamine + Diphosphate + L-Glutamate <=> L-Glutamine + 5-Phospho-alpha-D-ribose 1-diphosphate + H2O (R01072, EC 2.4.2.14). Catalysed by amidophosphoribosyltransferase: MJ1HA_2249, MJ1HA_2250.
Step 2: 5-Phosphoribosylamine <=> 5'-Phosphoribosylglycinamide. ATP + 5-Phosphoribosylamine + Glycine <=> ADP + Orthophosphate + 5'-Phosphoribosylglycinamide (R04144, EC 6.3.4.13). Catalysed by phosphoribosylamine---glycine ligase: MJ1HA_2251.
Step 3: 5'-Phosphoribosylglycinamide <=> 5'-Phosphoribosyl-N-formylglycinamide. Formate + ATP + 5'-Phosphoribosylglycinamide <=> ADP + Orthophosphate + 5'-Phosphoribosyl-N-formylglycinamide (R06974, EC 6.3.1.21). Catalysed by phosphoribosylglycinamide formyltransferase 2: MJ1HA_0640.
Step 4: 5'-Phosphoribosyl-N-formylglycinamide <=> 2-(Formamido)-N1-(5'-phosphoribosyl)acetamidine. ATP + 5'-Phosphoribosyl-N-formylglycinamide + L-Glutamine + H2O <=> ADP + Orthophosphate + 2-(Formamido)-N1-(5'-phosphoribosyl)acetamidine + L-Glutamate (R04463, EC 6.3.5.3). Catalysed by phosphoribosylformylglycinamidine synthase subunit PurS: MJ1HA_2246; phosphoribosylformylglycinamidine synthase subunit PurQ / glutaminase: MJ1HA_2247; phosphoribosylformylglycinamidine synthase subunit PurL: MJ1HA_2248.
Step 5: 2-(Formamido)-N1-(5'-phosphoribosyl)acetamidine <=> Aminoimidazole ribotide. ATP + 2-(Formamido)-N1-(5'-phosphoribosyl)acetamidine <=> ADP + Orthophosphate + Aminoimidazole ribotide (R04208, EC 6.3.3.1). Catalysed by phosphoribosylformylglycinamidine cyclo-ligase: MJ1HA_2252.
Step 6: Aminoimidazole ribotide <=> 5-Carboxyamino-1-(5-phospho-D-ribosyl)imidazole. ATP + Aminoimidazole ribotide + HCO3- <=> ADP + Orthophosphate + 5-Carboxyamino-1-(5-phospho-D-ribosyl)imidazole (R07404, EC 6.3.4.18). Catalysed by 5-(carboxyamino)imidazole ribonucleotide synthase: MJ1HA_1662.
Step 7: 5-Carboxyamino-1-(5-phospho-D-ribosyl)imidazole <=> 1-(5-Phospho-D-ribosyl)-5-amino-4-imidazolecarboxylate (R07405, EC 5.4.99.18). Catalysed by 5-(carboxyamino)imidazole ribonucleotide mutase: MJ1HA_1661.
Step 8: 1-(5-Phospho-D-ribosyl)-5-amino-4-imidazolecarboxylate <=> 1-(5'-Phosphoribosyl)-5-amino-4-(N-succinocarboxamide)-imidazole. ATP + 1-(5-Phospho-D-ribosyl)-5-amino-4-imidazolecarboxylate + L-Aspartate <=> ADP + Orthophosphate + 1-(5'-Phosphoribosyl)-5-amino-4-(N-succinocarboxamide)-imidazole (R04591, EC 6.3.2.6). Catalysed by phosphoribosylaminoimidazole-succinocarboxamide synthase: MJ1HA_2245.
Step 9: 1-(5'-Phosphoribosyl)-5-amino-4-(N-succinocarboxamide)-imidazole <=> 1-(5'-Phosphoribosyl)-5-amino-4-imidazolecarboxamide. 1-(5'-Phosphoribosyl)-5-amino-4-(N-succinocarboxamide)-imidazole <=> Fumarate + 1-(5'-Phosphoribosyl)-5-amino-4-imidazolecarboxamide (R04559, EC 4.3.2.2). Catalysed by adenylosuccinate lyase: MJ1HA_0018.
Step 10: 1-(5'-Phosphoribosyl)-5-amino-4-imidazolecarboxamide <=> 1-(5'-Phosphoribosyl)-5-formamido-4-imidazolecarboxamide. Formate + ATP + 1-(5'-Phosphoribosyl)-5-amino-4-imidazolecarboxamide <=> ADP + Orthophosphate + 1-(5'-Phosphoribosyl)-5-formamido-4-imidazolecarboxamide (R06975, EC 6.3.4.23). Catalysed by 5-formaminoimidazole-4-carboxamide-1-(beta)-D-ribofuranosyl 5'-monophosphate synthetase: MJ1HA_0016, MJ1HA_0017.
Step 11: 1-(5'-Phosphoribosyl)-5-formamido-4-imidazolecarboxamide <=> IMP. Reaction R01127. No gene is listed for this step.

## Valine/isoleucine biosynthesis, pyruvate => valine / 2-oxobutanoate => isoleucine (module M00019, partly present)
Step 1: Pyruvate <=> (S)-2-Acetolactate. (S)-2-Acetolactate + CO2 <=> 2 Pyruvate (R00226, EC 2.2.1.6). Catalysed by acetolactate synthase I/II/III large subunit: MJ1HA_0526, MJ1HA_1162, MJ1HA_2197.
Step 2: (S)-2-Acetolactate <=> 3-Hydroxy-3-methyl-2-oxobutanoic acid (R05071, EC 1.1.1.86). Catalysed by ketol-acid reductoisomerase: MJ1HA_2195.
Step 3: 3-Hydroxy-3-methyl-2-oxobutanoic acid => (R)-2,3-Dihydroxy-3-methylbutanoate. (R)-2,3-Dihydroxy-3-methylbutanoate + NADP+ <=> 3-Hydroxy-3-methyl-2-oxobutanoic acid + NADPH + H+ (R04440, EC 1.1.1.86). Catalysed by ketol-acid reductoisomerase: MJ1HA_2195.
Alternative to steps 2-3: (S)-2-Acetolactate => (R)-2,3-Dihydroxy-3-methylbutanoate. (R)-2,3-Dihydroxy-3-methylbutanoate + NADP+ <=> (S)-2-Acetolactate + NADPH + H+ (R04439, EC 1.1.1.86). Catalysed by ketol-acid reductoisomerase: MJ1HA_2195.
Step 4: (R)-2,3-Dihydroxy-3-methylbutanoate <=> 3-Methyl-2-oxobutanoic acid. (R)-2,3-Dihydroxy-3-methylbutanoate <=> 3-Methyl-2-oxobutanoic acid + H2O (R04441, EC 4.2.1.9). Catalysed by dihydroxy-acid dehydratase: MJ1HA_0821.
Step 5: 3-Methyl-2-oxobutanoic acid <=> L-Valine. Reaction R01214. No gene is listed for this step.
Step 6: New starting compound: 2-Oxobutanoate <=> (S)-2-Aceto-2-hydroxybutanoate. Pyruvate + 2-Oxobutanoate <=> (S)-2-Aceto-2-hydroxybutanoate + CO2 (R08648, EC 2.2.1.6). Catalysed by acetolactate synthase I/II/III large subunit: MJ1HA_0526, MJ1HA_1162, MJ1HA_2197.
Step 7: (S)-2-Aceto-2-hydroxybutanoate <=> (R)-3-Hydroxy-3-methyl-2-oxopentanoate (R05069, EC 1.1.1.86). Catalysed by ketol-acid reductoisomerase: MJ1HA_2195.
Step 8: (R)-3-Hydroxy-3-methyl-2-oxopentanoate => (R)-2,3-Dihydroxy-3-methylpentanoate. (R)-2,3-Dihydroxy-3-methylpentanoate + NADP+ <=> (R)-3-Hydroxy-3-methyl-2-oxopentanoate + NADPH + H+ (R05068, EC 1.1.1.86). Catalysed by ketol-acid reductoisomerase: MJ1HA_2195.
Step 9: (R)-2,3-Dihydroxy-3-methylpentanoate <=> (S)-3-Methyl-2-oxopentanoic acid. (R)-2,3-Dihydroxy-3-methylpentanoate <=> (S)-3-Methyl-2-oxopentanoic acid + H2O (R05070, EC 4.2.1.9). Catalysed by dihydroxy-acid dehydratase: MJ1HA_0821.
Step 10: (S)-3-Methyl-2-oxopentanoic acid <=> L-Isoleucine. Reaction R02199. No gene is listed for this step.

## Histidine biosynthesis, PRPP => histidine (module M00026, partly present)
Step 1: 5-Phospho-alpha-D-ribose 1-diphosphate <=> 1-(5-Phospho-D-ribosyl)-ATP. 1-(5-Phospho-D-ribosyl)-ATP + Diphosphate <=> ATP + 5-Phospho-alpha-D-ribose 1-diphosphate (R01071, EC 2.4.2.17). Catalysed by ATP phosphoribosyltransferase: MJ1HA_2211.
Step 2: 1-(5-Phospho-D-ribosyl)-ATP <=> Phosphoribosyl-AMP. 1-(5-Phospho-D-ribosyl)-ATP + H2O <=> Phosphoribosyl-AMP + Diphosphate (R04035, EC 3.6.1.31). Catalysed by phosphoribosyl-ATP pyrophosphohydrolase: MJ1HA_2216.
Step 3: Phosphoribosyl-AMP <=> 5-(5-Phospho-D-ribosylaminoformimino)-1-(5-phosphoribosyl)-imidazole-4-carboxamide. Phosphoribosyl-AMP + H2O <=> 5-(5-Phospho-D-ribosylaminoformimino)-1-(5-phosphoribosyl)-imidazole-4-carboxamide (R04037, EC 3.5.4.19). Catalysed by phosphoribosyl-AMP cyclohydrolase: MJ1HA_2218.
Step 4: 5-(5-Phospho-D-ribosylaminoformimino)-1-(5-phosphoribosyl)-imidazole-4-carboxamide <=> N-(5'-Phospho-D-1'-ribulosylformimino)-5-amino-1-(5''-phospho-D-ribosyl)-4-imidazolecarboxamide (R04640, EC 5.3.1.16). Catalysed by phosphoribosylformimino-5-aminoimidazole carboxamide ribotide isomerase: MJ1HA_2212.
Step 5: N-(5'-Phospho-D-1'-ribulosylformimino)-5-amino-1-(5''-phospho-D-ribosyl)-4-imidazolecarboxamide <=> D-erythro-1-(Imidazol-4-yl)glycerol 3-phosphate. N-(5'-Phospho-D-1'-ribulosylformimino)-5-amino-1-(5''-phospho-D-ribosyl)-4-imidazolecarboxamide + L-Glutamine <=> D-erythro-1-(Imidazol-4-yl)glycerol 3-phosphate + 1-(5'-Phosphoribosyl)-5-amino-4-imidazolecarboxamide + L-Glutamate (R04558, EC 4.3.2.10). Catalysed by imidazole glycerol-phosphate synthase subunit HisF: MJ1HA_2214; imidazole glycerol-phosphate synthase subunit HisH: MJ1HA_2217.
Step 6: D-erythro-1-(Imidazol-4-yl)glycerol 3-phosphate <=> 3-(Imidazol-4-yl)-2-oxopropyl phosphate. D-erythro-1-(Imidazol-4-yl)glycerol 3-phosphate <=> 3-(Imidazol-4-yl)-2-oxopropyl phosphate + H2O (R03457, EC 4.2.1.19). Catalysed by imidazoleglycerol-phosphate dehydratase: MJ1HA_2213.
Step 7: 3-(Imidazol-4-yl)-2-oxopropyl phosphate <=> L-Histidinol phosphate. L-Histidinol phosphate + 2-Oxoglutarate <=> 3-(Imidazol-4-yl)-2-oxopropyl phosphate + L-Glutamate (R03243, EC 2.6.1.9). Catalysed by histidinol-phosphate aminotransferase: MJ1HA_2210, MJ1HA_2520.
Step 8: L-Histidinol phosphate <=> L-Histidinol. Reaction R03013. No gene is listed for this step.
Step 9: L-Histidinol <=> L-Histidinal. L-Histidinol + NAD+ <=> L-Histidinal + NADH + H+ (R03012, EC 1.1.1.23). Catalysed by histidinol dehydrogenase: MJ1HA_2215.
Step 10: L-Histidinal <=> L-Histidine. L-Histidinal + H2O + NAD+ <=> L-Histidine + NADH + H+ (R01163, EC 1.1.1.23). Catalysed by histidinol dehydrogenase: MJ1HA_2215.

## Glycolysis (Embden-Meyerhof pathway), glucose => pyruvate (module M00001, partly present)
Step 1: alpha-D-Glucose <=> alpha-D-Glucose 6-phosphate. Reaction R01786 or R02189 or R09085. No gene is listed for this step.
Step 2: alpha-D-Glucose 6-phosphate <=> D-Fructose 6-phosphate (R13199, EC 5.3.1.9). Catalysed by glucose/mannose-6-phosphate isomerase: MJ1HA_2118, MJ1HA_2349.
Step 3: D-Fructose 6-phosphate <=> D-Fructose 1,6-bisphosphate. Reaction R00756 or R05805. No gene is listed for this step.
Step 4: D-Fructose 1,6-bisphosphate <=> Glycerone phosphate + D-Glyceraldehyde 3-phosphate. Reaction R01068 (MJ1HA_2584, MJ1HA_0323), as in step 7 of module M00003.
Step 5: Glycerone phosphate <=> D-Glyceraldehyde 3-phosphate. Reaction R01015 (MJ1HA_1664), as in step 6 of module M00003.
Step 6: D-Glyceraldehyde 3-phosphate <=> 3-Phospho-D-glyceroyl phosphate. Reaction R01061 (MJ1HA_1879), as in step 5 of module M00003. Alternatively: Reaction R01063 (MJ1HA_1879), as in step 5 of module M00003.
Step 7: 3-Phospho-D-glyceroyl phosphate <=> 3-Phospho-D-glycerate. Reaction R01512 (MJ1HA_1880), as in step 4 of module M00003.
Step 8: 3-Phospho-D-glycerate <=> 2-Phospho-D-glycerate. Reaction R01518 (MJ1HA_0889, MJ1HA_2558), as in step 3 of module M00003.
Step 9: 2-Phospho-D-glycerate <=> Phosphoenolpyruvate. Reaction R00658 (MJ1HA_1900), as in step 2 of module M00003.
Step 10: Phosphoenolpyruvate <=> Pyruvate. ATP + Pyruvate <=> ADP + Phosphoenolpyruvate (R00200, EC 2.7.1.40). Catalysed by pyruvate kinase: MJ1HA_1625.

## Methylaspartate cycle (module M00740, partly present)
Step 1: Oxaloacetate + Acetyl-CoA <=> Citrate. Reaction R00351 (MJ1HA_0368, MJ1HA_1738), as in step 1 of module M00009.
Step 2: Citrate <=> cis-Aconitate. Reaction R01325 (MJ1HA_1681), as in step 2 of module M00009.
Step 3: cis-Aconitate <=> Isocitrate. Reaction R01900 (MJ1HA_1681), as in step 2 of module M00009.
Step 4: Isocitrate <=> Oxalosuccinate. Reaction R01899 (MJ1HA_0813), as in step 3 of module M00009.
Step 5: Oxalosuccinate <=> 2-Oxoglutarate. Reaction R00268 (MJ1HA_0813), as in step 3 of module M00009.
Step 6: 2-Oxoglutarate <=> L-Glutamate. L-Glutamate + NADP+ + H2O <=> 2-Oxoglutarate + Ammonia + NADPH + H+ (R00248, EC 1.4.1.3). Catalysed by glutamate dehydrogenase (NAD(P)+): MJ1HA_2345.
Step 7: L-Glutamate <=> L-threo-3-Methylaspartate. Reaction R00262. No gene is listed for this step.
Step 8: L-threo-3-Methylaspartate <=> Mesaconate. Reaction R03696. No gene is listed for this step.
Step 9: Mesaconate <=> 2-Methylfumaryl-CoA. Reaction R10904. No gene is listed for this step.
Step 10: 2-Methylfumaryl-CoA <=> L-erythro-3-Methylmalyl-CoA. L-erythro-3-Methylmalyl-CoA <=> 2-Methylfumaryl-CoA + H2O (R05076, EC 4.2.1.148). Catalysed by 2-methylfumaryl-CoA hydratase: MJ1HA_1378.
Step 11: L-erythro-3-Methylmalyl-CoA <=> Glyoxylate. Reaction R00934. No gene is listed for this step.
